Pathway: Biosynthesis of cofactors - Candidatus Westeberhardia cardiocondylae
KEGG pathway wca01240
Organism: Candidatus Westeberhardia cardiocondylae (Prokaryotes > Bacteria > Enterobacteria > Westeberhardia)
The steps and any description are KEGG's general ones. This genome's genes are matched to them by orthology.
Only part of this genome's gene assignments is listed here.
Class: Pathway map

Lipoic acid biosynthesis, plants and bacteria, octanoyl-ACP => dihydrolipoyl-E2/H (module M00881, complete in this genome)
1. Octanoyl-[acp] => [Lipoyl-carrier protein E2]-N6-octanoyl-L-lysine. Octanoyl-[acp] + Lipoyl-carrier protein E2 <=> [Lipoyl-carrier protein E2]-N6-octanoyl-L-lysine + Acyl-carrier protein (R12427, EC 2.3.1.181). Catalysed by lipoyl(octanoyl) transferase: lipB (WEOB_220).
2. [Lipoyl-carrier protein E2]-N6-octanoyl-L-lysine => Enzyme N6-(dihydrolipoyl)lysine. [Lipoyl-carrier protein E2]-N6-octanoyl-L-lysine + [Fe-S] cluster scaffold protein carrying a [4Fe-4S]2+ cluster + 2 S-Adenosyl-L-methionine + 2 Reduced [2Fe-2S] ferredoxin + 8 H+ <=> Enzyme N6-(dihydrolipoyl)lysine + [Fe-S] cluster scaffold protein + 2 Hydrogen sulfide + 4 Fe2+ + 2 L-Methionine + 2 5'-Deoxyadenosine + 2 Oxidized [2Fe-2S] ferredoxin (R12423, EC 2.8.1.8). Catalysed by lipoyl synthase: lipA (WEOB_221).
3. From the substrate of step 1: Octanoyl-[acp] => [Glycine cleavage system H]-N6-octanoyl-L-lysine. Octanoyl-[acp] + Glycine cleavage system H <=> [Glycine cleavage system H]-N6-octanoyl-L-lysine + Acyl-carrier protein (R12428, EC 2.3.1.181). Catalysed by lipoyl(octanoyl) transferase: lipB.
4. [Glycine cleavage system H]-N6-octanoyl-L-lysine => Dihydrolipoylprotein. [Glycine cleavage system H]-N6-octanoyl-L-lysine + [Fe-S] cluster scaffold protein carrying a [4Fe-4S]2+ cluster + 2 S-Adenosyl-L-methionine + 2 Reduced [2Fe-2S] ferredoxin + 8 H+ <=> Dihydrolipoylprotein + [Fe-S] cluster scaffold protein + 2 Hydrogen sulfide + 4 Fe2+ + 2 L-Methionine + 2 5'-Deoxyadenosine + 2 Oxidized [2Fe-2S] ferredoxin (R12424, EC 2.8.1.8). Catalysed by lipoyl synthase: lipA.

Pimeloyl-ACP biosynthesis, BioC-BioH pathway, malonyl-ACP => pimeloyl-ACP (module M00572, partly present)
1. Malonyl-[acyl-carrier protein] => Malonyl-[acp] methyl ester. Reaction R09543.
2. Malonyl-[acp] methyl ester => 3-Ketoglutaryl-[acp] methyl ester. Malonyl-[acp] methyl ester + Malonyl-[acyl-carrier protein] <=> 3-Ketoglutaryl-[acp] methyl ester + CO2 + Acyl-carrier protein (R10115, EC 2.3.1.41). Catalysed by 3-oxoacyl-[acyl-carrier-protein] synthase I: fabB (WEOB_384).
3. 3-Ketoglutaryl-[acp] methyl ester => 3-Hydroxyglutaryl-[acp] methyl ester. 3-Ketoglutaryl-[acp] methyl ester + NADPH + H+ <=> 3-Hydroxyglutaryl-[acp] methyl ester + NADP+ (R10116, EC 1.1.1.100). Catalysed by 3-oxoacyl-[acyl-carrier protein] reductase: fabG (WEOB_234).
4. 3-Hydroxyglutaryl-[acp] methyl ester => Enoylglutaryl-[acp] methyl ester. 3-Hydroxyglutaryl-[acp] methyl ester <=> Enoylglutaryl-[acp] methyl ester + H2O (R10117, EC 4.2.1.59). Catalysed by 3-hydroxyacyl-[acyl-carrier-protein] dehydratase: fabZ (WEOB_361).
5. Enoylglutaryl-[acp] methyl ester => Glutaryl-[acp] methyl ester. Enoylglutaryl-[acp] methyl ester + NADPH + H+ <=> Glutaryl-[acp] methyl ester + NADP+ (R10118, EC 1.3.1.10). Catalysed by enoyl-[acyl-carrier protein] reductase I: fabI (WEOB_259).
6. Glutaryl-[acp] methyl ester => 3-Ketopimeloyl-[acp] methyl ester. Glutaryl-[acp] methyl ester + Malonyl-[acyl-carrier protein] <=> 3-Ketopimeloyl-[acp] methyl ester + CO2 + Acyl-carrier protein (R10119, EC 2.3.1.41). Catalysed by 3-oxoacyl-[acyl-carrier-protein] synthase I: fabB.
7. 3-Ketopimeloyl-[acp] methyl ester => 3-Hydroxypimeloyl-[acp] methyl ester. 3-Ketopimeloyl-[acp] methyl ester + NADPH + H+ <=> 3-Hydroxypimeloyl-[acp] methyl ester + NADP+ (R10120, EC 1.1.1.100). Catalysed by 3-oxoacyl-[acyl-carrier protein] reductase: fabG.
8. 3-Hydroxypimeloyl-[acp] methyl ester => Enoylpimeloyl-[acp] methyl ester. 3-Hydroxypimeloyl-[acp] methyl ester <=> Enoylpimeloyl-[acp] methyl ester + H2O (R10121, EC 4.2.1.59). Catalysed by 3-hydroxyacyl-[acyl-carrier-protein] dehydratase: fabZ.
9. Enoylpimeloyl-[acp] methyl ester => Pimeloyl-[acyl-carrier protein] methyl ester. Enoylpimeloyl-[acp] methyl ester + NADPH + H+ <=> Pimeloyl-[acyl-carrier protein] methyl ester + NADP+ (R10122, EC 1.3.1.10). Catalysed by enoyl-[acyl-carrier protein] reductase I: fabI.
10. Pimeloyl-[acyl-carrier protein] methyl ester => Pimeloyl-[acyl-carrier protein]. Reaction R09725.

C1-unit interconversion, prokaryotes (module M00140, partly present)
1. Tetrahydrofolate => 5,10-Methylenetetrahydrofolate. 5,10-Methylenetetrahydrofolate + Glycine + H2O <=> Tetrahydrofolate + L-Serine (R00945, EC 2.1.2.1). Catalysed by glycine hydroxymethyltransferase: glyA (WEOB_323).
2. 5,10-Methylenetetrahydrofolate <=> 5,10-Methenyltetrahydrofolate. 5,10-Methylenetetrahydrofolate + NADP+ <=> 5,10-Methenyltetrahydrofolate + NADPH (R01220, EC 1.5.1.5). Catalysed by methylenetetrahydrofolate dehydrogenase (NADP+) / methenyltetrahydrofolate cyclohydrolase: folD (WEOB_328).
3. 5,10-Methenyltetrahydrofolate <=> 10-Formyltetrahydrofolate. 5,10-Methenyltetrahydrofolate + H2O <=> 10-Formyltetrahydrofolate + H+ (R01655, EC 3.5.4.9). Catalysed by methylenetetrahydrofolate dehydrogenase (NADP+) / methenyltetrahydrofolate cyclohydrolase: folD.
4. 10-Formyltetrahydrofolate => Tetrahydrofolate. Reaction R00943.

Further reactions
- L-Glutamate => L-Glutamyl-tRNA(Glu). tRNA(Glu) + L-Glutamate + ATP <=> L-Glutamyl-tRNA(Glu) + Diphosphate + AMP (R05578, EC 6.1.1.17). Catalysed by glutamyl-tRNA synthetase: gltX (WEOB_013).
- Adenylyl-[sulfur-carrier protein] => Thiocarboxy-[sulfur-carrier protein]. [Enzyme]-S-sulfanylcysteine + Adenylyl-[sulfur-carrier protein] + Reduced acceptor <=> AMP + Thiocarboxy-[sulfur-carrier protein] + [Enzyme]-cysteine + Acceptor (R07461, EC 2.8.1.4). Catalysed by tRNA uracil 4-sulfurtransferase: thiI (WEOB_172).
- 7,8-Dihydroneopterin => 6-(Hydroxymethyl)-7,8-dihydropterin. 7,8-Dihydroneopterin <=> Glycolaldehyde + 6-(Hydroxymethyl)-7,8-dihydropterin (R03504, EC 4.1.2.25). Catalysed by 7,8-dihydroneopterin aldolase/epimerase/oxygenase: folB (WEOB_074).
- 6-(Hydroxymethyl)-7,8-dihydropterin => Dihydropteroate. 6-(Hydroxymethyl)-7,8-dihydropterin + 4-Aminobenzoate <=> Dihydropteroate + H2O (R03066, EC 2.5.1.15). Catalysed by dihydropteroate synthase: folP (WEOB_196).
- 6-Hydroxymethyl-7,8-dihydropterin diphosphate => Dihydropteroate. 6-Hydroxymethyl-7,8-dihydropterin diphosphate + 4-Aminobenzoate <=> Diphosphate + Dihydropteroate (R03067, EC 2.5.1.15). Catalysed by dihydropteroate synthase: folP.
- Dihydropteroate => Dihydrofolate. ATP + Dihydropteroate + L-Glutamate <=> ADP + Orthophosphate + Dihydrofolate (R02237, EC 6.3.2.12, 6.3.2.17). Catalysed by dihydrofolate synthase / folylpolyglutamate synthase: folC (WEOB_387).
- Dihydrofolate <=> Tetrahydrofolate. Tetrahydrofolate + NAD+ <=> Dihydrofolate + NADH + H+ (R00936, EC 1.5.1.3). Catalysed by dihydrofolate reductase: folA (WEOB_415).
- Dihydrofolate <=> Tetrahydrofolate. Tetrahydrofolate + NADP+ <=> Dihydrofolate + NADPH + H+ (R00939, EC 1.5.1.3). Catalysed by dihydrofolate reductase: folA.
- UMP <=> UDP. ATP + UMP <=> ADP + UDP (R00158, EC 2.7.4.22). Catalysed by uridylate kinase: pyrH (WEOB_354).
- Dihydrofolate <=> Folate. Dihydrofolate + NAD+ <=> Folate + NADH + H+ (R02235, EC 1.5.1.3). Catalysed by dihydrofolate reductase: folA.
- Folate => Tetrahydrofolate. Tetrahydrofolate + 2 NAD+ <=> Folate + 2 NADH + 2 H+ (R00937, EC 1.5.1.3). Catalysed by dihydrofolate reductase: folA.
- Tetrahydrofolate <=> THF-L-glutamate. ATP + Tetrahydrofolate + L-Glutamate <=> ADP + Orthophosphate + THF-L-glutamate (R00942, EC 6.3.2.17). Catalysed by dihydrofolate synthase / folylpolyglutamate synthase: folC.
- Folate => Tetrahydrofolate. Tetrahydrofolate + 2 NADP+ <=> Folate + 2 NADPH + 2 H+ (R00940, EC 1.5.1.3). Catalysed by dihydrofolate reductase: folA.
- Dihydrofolate <=> Folate. Dihydrofolate + NADP+ <=> Folate + NADPH + H+ (R02236, EC 1.5.1.3). Catalysed by dihydrofolate reductase: folA.
- Enzyme N6-(dihydrolipoyl)lysine <=> Enzyme N6-(lipoyl)lysine. Enzyme N6-(dihydrolipoyl)lysine + NAD+ <=> Enzyme N6-(lipoyl)lysine + NADH + H+ (R07618, EC 1.8.1.4). Catalysed by dihydrolipoyl dehydrogenase: lpd (WEOB_141).
- L-Methionine => S-Adenosyl-L-methionine. Orthophosphate + Diphosphate + S-Adenosyl-L-methionine <=> ATP + L-Methionine + H2O (R00177, EC 2.5.1.6). Catalysed by S-adenosylmethionine synthetase: metK (WEOB_291).
- L-Cysteine => [Enzyme]-S-sulfanylcysteine. [Enzyme]-cysteine + L-Cysteine <=> [Enzyme]-S-sulfanylcysteine + L-Alanine (R07460, EC 2.8.1.7). Catalysed by cysteine desulfurase: iscS (WEOB_321).
- 7,8-Dihydrobiopterin => Tetrahydrobiopterin. Tetrahydrobiopterin + NADP+ <=> 7,8-Dihydrobiopterin + NADPH + H+ (R11765, EC 1.5.1.3). Catalysed by dihydrofolate reductase: folA.
- THF-polyglutamate <=> THF-polyglutamate. ATP + THF-polyglutamate(n) + L-Glutamate <=> ADP + Orthophosphate + THF-polyglutamate(n+1) (R04241, EC 6.3.2.17). Catalysed by dihydrofolate synthase / folylpolyglutamate synthase: folC.

Other genes on the map
- folK (WEOB_143): 2-amino-4-hydroxy-6-hydroxymethyldihydropteridine diphosphokinase [K00950; EC 2.7.6.3]

Modules complete in this genome
- Lipoic acid biosynthesis, plants and bacteria, octanoyl-ACP => dihydrolipoyl-E2/H (M00881)
